One subsystem of EMBL GEMs Megamonas funiformis YIT 11815, a genome-scale metabolic model of Megamonas funiformis YIT 11815: 6 reactions and 8 genes.
The model file names no subsystems; reactions are grouped by the subsystem or pathway that their identifiers have in BiGG, VMH, KEGG or MetaCyc, so a group may be only a fragment of its pathway.

- Dihydroxyacetone phosphate → Methylglyoxal + Phosphate in the cytosol. Methylglyoxal synthase (EC 4.2.3.3), encoded by WP_008539837.1 or WP_008539864.1 (can also be spontaneous).
- H+ + Methylglyoxal + NADPH → Acetol + NADP+ in the cytosol. Aldose reductase (methylglyoxal) (EC 1.1.1.-), encoded by WP_008538170.1.
- H+ + Methylglyoxal + NADH → D-Lactaldehyde + NAD+ in the cytosol. D-Lactaldehyde:NAD+ 1-oxidoreductase (EC 1.1.1.79), encoded by WP_008538064.1.
- H+ + D-Lactaldehyde + NADH ⇌ (R)-Propane-1,2-diol + NAD+ in the cytosol. Lacaldehyde reductase (R-propane-1,2-diol forming) (EC 1.1.1.77), encoded by WP_008539073.1.
- Reduced glutathione + Methylglyoxal → (R)-S-Lactoylglutathione in the cytosol. Lactoylglutathione lyase (EC 4.4.1.5), encoded by WP_008539358.1.
- H2O + (R)-S-Lactoylglutathione → Reduced glutathione + H+ + D-Lactate in the cytosol. Hydroxyacylglutathione hydrolase (EC 3.1.2.6), encoded by WP_008538613.1 or WP_008539885.1.

Subsystem: Methylglyoxal Metabolism